# Chloroalkane and chloroalkene degradation - Janthinobacterium sp. 17J80-10
KEGG pathway jaj00625
Organism: Janthinobacterium sp. 17J80-10 (Prokaryotes > Bacteria > Betaproteobacteria > Janthinobacterium)
The steps and any description are KEGG's general ones. This genome's genes are matched to them by orthology.
Class: Metabolism > Xenobiotics biodegradation and metabolism

[Reactions]
2-Chloroethanol => Chloroacetaldehyde. 2-Chloroethanol + 2 Ferricytochrome c <=> Chloroacetaldehyde + 2 Ferrocytochrome c + 2 H+ (R05285, EC 1.1.2.8). Catalysed by alcohol dehydrogenase (cytochrome c): EKL02_13055.
trans-3-Chloro-2-propene-1-ol => trans-3-Chloroallyl aldehyde. trans-3-Chloro-2-propene-1-ol + NAD+ <=> trans-3-Chloroallyl aldehyde + NADH + H+ (R05233, EC 1.1.1.1). Catalysed by S-(hydroxymethyl)glutathione dehydrogenase / alcohol dehydrogenase: EKL02_11665; alcohol dehydrogenase, propanol-preferring: adhP (EKL02_16155).
cis-3-Chloro-2-propene-1-ol => cis-3-Chloroallyl aldehyde. cis-3-Chloro-2-propene-1-ol + NAD+ <=> cis-3-Chloroallyl aldehyde + NADH + H+ (R05234, EC 1.1.1.1). Catalysed by S-(hydroxymethyl)glutathione dehydrogenase / alcohol dehydrogenase: EKL02_11665; alcohol dehydrogenase, propanol-preferring: adhP.
